Selenocompound metabolism in Ruminococcus sp. CAG:624 & UBA6407 & UBA4697 (metagenomic species pangenome msp_0752)
Subsystem of Gut microbiome atlas model msp_0752, a genome-scale metabolic model of Ruminococcus sp. CAG:624 & UBA6407 & UBA4697 (metagenomic species pangenome msp_0752). It holds 5 reactions.
The model file names no subsystems; reactions are grouped by the subsystem or pathway that their identifiers have in BiGG, VMH, KEGG or MetaCyc, so a group may be only a fragment of its pathway.

reaction | equation | compartment | EC | gene rule | PMID
rxn03263: Selenomethionine methanethiol-lyase (deaminating) | H2O + Selenomethionine <=> NH3 + 2-Oxobutyrate + Methaneselenol | cytosol | 4.4.1.11 | - | -
rxn03383: O-Succinyl-L-homoserine succinate-lyase (adding cysteine) | Selenocysteine + O-Succinylhomoserine <=> Succinate + H+ + Selenocystathionine | cytosol | 2.5.1.48 | - | -
rxn03379: Selenocystathionine L-homocysteine-lyase (deaminating) | H2O + Selenocystathionine => NH3 + Pyruvate + Selenohomocysteine | cytosol | 4.4.1.8 | - | -
rxn06820: O-Phosphorylhomoserine succinate-lyase (adding cysteine) | Selenocysteine + O-Phosphorylhomoserine <=> Phosphate + H+ + Selenocystathionine | cytosol | 2.5.1.48 | - | -
rxn11571: Hydrogen selenide:NADP+ oxidoreductase | 3 NADPH + 3 H+ + Selenite => 3 H2O + 3 NADP + Selenide | cytosol | 1.8.1.- | - | -